One subsystem of EMBL GEMs Nigerium massiliense SIT5, a genome-scale metabolic model of Nigerium massiliense SIT5: 11 reactions and 4 genes.
The model file names no subsystems; reactions are grouped by the subsystem or pathway that their identifiers have in BiGG, VMH, KEGG or MetaCyc, so a group may be only a fragment of its pathway.

1. Murein D,D-carboxypeptidase (murein5p3p) (periplasm), EC 3.4.16.4
   H2O + Two linked disacharide pentapeptide and tripeptide murein units (uncrosslinked, middle of chain) → D-Alanine + Two linked disacharide tetrapeptide and tripeptide murein units (uncrosslinked, middle of chain)  (periplasm)
   Genes: WP_052462139.1 or WP_052462232.1

2. Murein polymerizing transglycosylase
   2 Undecaprenyl-diphospho-N-acetylmuramoyl-(N-acetylglucosamine)-L-ala-D-glu-meso-2,6-diaminopimeloyl-D-ala-D-ala [cytosol] → 2 H+ [cytosol] + 2 Undecaprenyl diphosphate [cytosol] + Two linked disacharide pentapeptide murein units (uncrosslinked, middle of chain) [periplasm]
   Genes: WP_052462315.1

3. Murein crosslinking transpeptidase 1A:(A2pm->D-ala) (periplasm)
   Two linked disacharide pentapeptide murein units (uncrosslinked, middle of chain) → D-Alanine + Two disacharide linked murein units, pentapeptide crosslinked tetrapeptide (A2pm->D-ala) (middle of chain)  (periplasm)
   Genes: WP_040162312.1

4. Murein D,D-carboxypeptidase (murein5px4p) (periplasm), EC 3.4.16.4
   H2O + Two disacharide linked murein units, pentapeptide crosslinked tetrapeptide (A2pm->D-ala) (middle of chain) → D-Alanine + Two disacharide linked murein units, tetrapeptide corsslinked tetrapeptide (A2pm->D-ala) (middle of chain)  (periplasm)
   Genes: WP_052462139.1 or WP_052462232.1

5. Murein crosslinking transpeptidase 1B:(A2pm->A2pm) (periplasm)
   Two linked disacharide pentapeptide murein units (uncrosslinked, middle of chain) → D-Alanyl-D-alanine + Two disacharide linked murein units, pentapeptide corsslinked tripeptide (A2pm->A2pm) (middle of chain)  (periplasm)
   Genes: WP_040162312.1

6. Murein D,D-carboxypeptidase (murein5p5p) (periplasm), EC 3.4.16.4
   H2O + Two linked disacharide pentapeptide murein units (uncrosslinked, middle of chain) → D-Alanine + Two linked disacharide pentapeptide and tetrapeptide murein units (uncrosslinked, middle of chain)  (periplasm)
   Genes: WP_052462139.1 or WP_052462232.1

7. Murein D,D-carboxypeptidase (murein5p4p) (periplasm), EC 3.4.16.4
   H2O + Two linked disacharide pentapeptide and tetrapeptide murein units (uncrosslinked, middle of chain) → D-Alanine + Two linked disacharide tetrapeptide murein units (uncrosslinked, middle of chain)  (periplasm)
   Genes: WP_052462139.1 or WP_052462232.1

8. Murein L,D-carboxypeptidase (murein4p4p) (periplasm), EC 3.4.17.13
   H2O + Two linked disacharide tetrapeptide murein units (uncrosslinked, middle of chain) → D-Alanine + Two linked disacharide tetrapeptide and tripeptide murein units (uncrosslinked, middle of chain)  (periplasm)

9. Murein polymerizing transglycosylase 2 (three linked units)
   Undecaprenyl-diphospho-N-acetylmuramoyl-(N-acetylglucosamine)-L-ala-D-glu-meso-2,6-diaminopimeloyl-D-ala-D-ala [cytosol] + Two linked disacharide pentapeptide murein units (uncrosslinked, middle of chain) [periplasm] → H+ [cytosol] + Undecaprenyl diphosphate [cytosol] + Three linked disacharide pentapeptide murein units (uncrosslinked, middle of chain) [periplasm]

10. Murein crosslinking transpeptidase 1A:(A2pm->D-ala) (periplasm)
   Three linked disacharide pentapeptide murein units (uncrosslinked, middle of chain) → 2 D-Alanine + Three disacharide linked murein units (pentapeptide crosslinked tetrapeptide (A2pm->D-ala) tetrapeptide corsslinked tetrapeptide (A2pm->D-ala)) (middle of chain)  (periplasm)
   Genes: WP_040162312.1

11. Murein D,D-carboxypeptidase (murein5px4px4p) (periplasm), EC 3.4.16.4
   H2O + Three disacharide linked murein units (pentapeptide crosslinked tetrapeptide (A2pm->D-ala) tetrapeptide corsslinked tetrapeptide (A2pm->D-ala)) (middle of chain) → D-Alanine + Three disacharide linked murein units (tetrapeptide crosslinked tetrapeptide (A2pm->D-ala) & tetrapeptide corsslinked tetrapeptide (A2pm->D-ala)) (middle of chain)  (periplasm)
   Genes: WP_052462139.1 or WP_052462232.1

Genes: WP_040162312.1, WP_052462139.1, WP_052462232.1, WP_052462315.1

Subsystem: Murein Biosynthesis